Cardiolipin Biosynthesis CL(i-14:0/a-13:0/18:2(9Z,11Z)/i-16:0)[rac] (PW363954)

Organism: Homo sapiens
Category: Metabolic

Summary:
Cardiolipin (CL) is an important component of the inner mitochondrial membrane where it constitutes about 20% of the total lipid composition. It is essential for the optimal function of numerous enzymes that are involved in mitochondrial energy metabolism (Wikipedia). Cardiolipin biosynthesis occurs mainly in the mitochondria, but there also exists an alternative synthesis route for CDP-diacylglycerol that takes place in the endoplasmic reticulum. This second route may supplement this pathway. All membrane-localized enzymes are coloured dark green in the image. First, dihydroxyacetone phosphate (or glycerone phosphate) from glycolysis is used by the cytosolic enzyme glycerol-3-phosphate dehydrogenase [NAD(+)] to synthesize sn-glycerol 3-phosphate. Second, the mitochondrial outer membrane enzyme glycerol-3-phosphate acyltransferase esterifies an acyl-group to the sn-1 position of sn-glycerol 3-phosphate to form 1-acyl-sn-glycerol 3-phosphate (lysophosphatidic acid or LPA). Third, the enzyme 1-acyl-sn-glycerol-3-phosphate acyltransferase converts LPA into phosphatidic acid (PA or 1,2-diacyl-sn-glycerol 3-phosphate) by esterifying an acyl-group to the sn-2 position of the glycerol backbone. PA is then transferred to the inner mitochondrial membrane to continue cardiolipin synthesis. Fourth, magnesium-dependent phosphatidate cytidylyltransferase catalyzes the conversion of PA into CDP-diacylglycerol. Fifth, CDP-diacylglycerol--glycerol-3-phosphate 3-phosphatidyltransferase synthesizes phosphatidylglycerophosphate (PGP). Sixth, phosphatidylglycerophosphatase and protein-tyrosine phosphatase dephosphorylates PGP to form phosphatidylglycerol (PG). Last, cardiolipin synthase catalyzes the synthesis of cardiolipin by transferring a phosphatidyl group from a second CDP-diacylglycerol to PG. It requires a divalent metal cation cofactor.

Reactions among these elements:
1. Dihydroxyacetone phosphate + NADH => Glycerol 3-phosphate + NAD; catalyst: Glycerol-3-phosphate dehydrogenase [NAD(+)], cytoplasmic (GPD1)
2. Isotetradecanoyl-CoA + Glycerol 3-phosphate => Coenzyme A + LysoPA(i-14:0/0:0); catalyst: Glycerol-3-phosphate acyltransferase (GPAM)
3. LysoPA(i-14:0/0:0) + Anteisotridecanoyl-CoA => PA(i-14:0/a-13:0) + Coenzyme A; catalyst: 1-Acyl-sn-glycerol-3-phosphate acyltransferase epsilon (AGPAT5)
4. Cytidine triphosphate + PA(i-14:0/a-13:0) => Pyrophosphate + CDP-DG(i-14:0/a-13:0); catalyst: Phosphatidate cytidylyltransferase 2 (CDS2)
5. CDP-DG(i-14:0/a-13:0) + Glycerol 3-phosphate => PGP(i-14:0/a-13:0) + Cytidine monophosphate; catalyst: CDP-diacylglycerol--glycerol-3-phosphate 3-phosphatidyltransferase, mitochondrial (PGS1)

Proteins:
Glycerol-3-phosphate dehydrogenase [NAD(+)], cytoplasmic (GPD1, P21695); 1-Acyl-sn-glycerol-3-phosphate acyltransferase epsilon (AGPAT5, Q9NUQ2); Phosphatidate cytidylyltransferase 2 (CDS2, O95674); CDP-diacylglycerol--glycerol-3-phosphate 3-phosphatidyltransferase, mitochondrial (PGS1, Q32NB8); Phosphatidylglycerophosphatase and protein-tyrosine phosphatase 1 (PTPMT1, Q8WUK0); Cardiolipin synthase (CRLS1, Q9UJA2); Glycerol-3-phosphate acyltransferase

Genes in the diagram:
GPAM

Metabolites:
Anteisotridecanoyl-CoA; CDP-DG(18:2(9Z,11Z)/i-16:0); CDP-DG(i-14:0/a-13:0); Coenzyme A; Cytidine monophosphate; Cytidine triphosphate; Dihydroxyacetone phosphate; Glycerol 3-phosphate; Hydrogen Ion; Isotetradecanoyl-CoA; LysoPA(i-14:0/0:0); NAD; NADH; PA(i-14:0/a-13:0); PG(16:0/16:0); PGP(i-14:0/a-13:0); Phosphate; Pyrophosphate; Water

References:
PMID 16678169, PMID 21173190, PMID 22409430, PMID 18238778